Reactions with no subsystem in Komagataella phaffii GS115 (part 17 of 115)
Subsystem of modelPP_galactosidase (edkerk/pcSecYeastSpecies), a genome-scale metabolic model of Komagataella phaffii GS115. It holds 18090 reactions and 849 genes.

3139. PAS_chr2-1_0103_DSB_M8_s_COPII_normal_ERGL1A_sec_Sec12p_Sar1p_Sec23p_Sec24p_Erv29p_Bet1p_Bos1p_complex Pre budding complex forming for soluble proteins
   H2O + GTP + PAS_chr2-1_0103_DSB_M8 => Phosphate + H+ + GDP + PAS_chr2-1_0103_DSB_M8_COP_coated  (endoplasmic reticulum)

3140. PAS_chr2-1_0103_DSB_M8_s_COPII_normal_ERGL1A_sec_Sec12p_Sar1p_Shl23p_Lst1p_Erv29p_Bet1p_Bos1p_complex Pre budding complex forming for soluble proteins
   H2O + GTP + PAS_chr2-1_0103_DSB_M8 => Phosphate + H+ + GDP + PAS_chr2-1_0103_DSB_M8_COP_coated  (endoplasmic reticulum)

3141. PAS chr2-1 0103 DSB M9 ERAD misfold sec Kar2p complex
   12 ATP + 12 H2O + PAS_chr2-1_0103_DSB_M9 => 12 ADP + 12 Phosphate + 12 H+ + PAS_chr2-1_0103_DSB_M9_misf  (endoplasmic reticulum)

3142. PAS chr2-1 0103 DSB M9 ERAD2A sec Pdi1p complex
   8 Reduced glutathione + PAS_chr2-1_0103_DSB_M9_misf => 8 H+ + 4 Oxidized glutathione + PAS_chr2-1_0103_DSB_M9_misf_G1  (endoplasmic reticulum)

3143. PAS_chr2-1_0103_DSB_M9_ER demanosylation_s_ERAD3A_sec_Mns1p_complex
   H2O + PAS_chr2-1_0103_DSB_M9_misf_G1 => D-Mannose + PAS_chr2-1_0103_DSB_M9_misf_G2  (endoplasmic reticulum)

3144. PAS_chr2-1_0103_DSB_M9_ERNG_FL_NG_Htm1p_Pdi1P complex ER demanosylation
   H2O + PAS_chr2-1_0103_DSB_M9_misf_G2 => D-Mannose + PAS_chr2-1_0103_DSB_M9_misf_G3  (endoplasmic reticulum)

3145. PAS chr2-1 0103 DSB M9 GPImisfoldII
   PAS_chr2-1_0103_DSB_M9_misf_G3 => PAS_chr2-1_0103_DSB_M9_misf_G4  (endoplasmic reticulum)

3146. PAS_chr2-1_0103_DSB_M9_Survaliancecplx formation of misfoled protein_Yos9p_Hrd3p_Hrd1p_Usa1p_Der1p
   PAS_chr2-1_0103_DSB_M9_misf_G4 => PAS_chr2-1_0103_DSB_M9_misf_G5  (endoplasmic reticulum)

3147. PAS chr2-1 0103 DSB M9 cycle accumulation sec pdi1p ero1p complex
   40 Oxygen + 80 Reduced glutathione + PAS_chr2-1_0103_DSB_M9_misf => 40 H2O2 + 40 Oxidized glutathione + PAS_chr2-1_0103_DSB_M9_misf2  (endoplasmic reticulum)

3148. PAS chr2-1 0103 DSB M9 cycle accumulation sec acc kar2p complex
   120 ATP + 120 H2O + PAS_chr2-1_0103_DSB_M9_misf2 => 120 ADP + 120 Phosphate + 120 H+ + PAS_chr2-1_0103_DSB_M9_misfolding_acc  (endoplasmic reticulum)

3149. PAS_chr2-1_0212_ERNG_NG_OSTC_complex ER N-glycosylation
   3 (Glc)3(GlcNAc)2(Man)9(PP-Dol)1 + PAS_chr2-1_0212 => 3 Dolichyl phosphate + PAS_chr2-1_0212_G3M9  (endoplasmic reticulum)

3150. PAS_chr2-1_0212_ERNG_FLI_NG_Cwh41p_complex ER Glycan trimming I
   3 H2O + PAS_chr2-1_0212_G3M9 => 3 D-Glucose + PAS_chr2-1_0212_G2M9  (endoplasmic reticulum)

3151. PAS_chr2-1_0212_ERNG_FLII_NG_Rot2p_complex ER Glycan trimming II
   3 H2O + PAS_chr2-1_0212_G2M9 => 3 D-Glucose + PAS_chr2-1_0212_G1M9  (endoplasmic reticulum)

3152. PAS_chr2-1_0212_ERNG_FLIII_NG_Rot2p_complex ER Glycan trimming III
   3 H2O + PAS_chr2-1_0212_G1M9 => 3 D-Glucose + PAS_chr2-1_0212_M9  (endoplasmic reticulum)

3153. PAS_chr2-1_0212_ERNG_FLIV_NG_Mns1p_complex ER demanosylation I
   3 H2O + PAS_chr2-1_0212_M9 => 3 D-Mannose + PAS_chr2-1_0212_M8  (endoplasmic reticulum)

3154. PAS_chr2-1_0212_M8_COPII_TransM_ERGL1B_sec_Sec12p_Sar1p_Sec23p_Sec24p_Bet1p_Bos1p_complex Pre budding complex forming for soluble proteins
   H2O + GTP + PAS_chr2-1_0212_M8 => Phosphate + H+ + GDP + PAS_chr2-1_0212_M8_COP_coated  (endoplasmic reticulum)

3155. PAS_chr2-1_0212_M8_COPII_TransM_ERGL1B_sec_Sec12p_Sar1p_Shl23p_Lst1p_Bet1p_Bos1p_complex Pre budding complex forming for soluble proteins
   H2O + GTP + PAS_chr2-1_0212_M8 => Phosphate + H+ + GDP + PAS_chr2-1_0212_M8_COP_coated  (endoplasmic reticulum)

3156. PAS chr2-1 0212 M9 ERAD misfold sec Kar2p complex
   20 ATP + 20 H2O + PAS_chr2-1_0212_M9 => 20 ADP + 20 Phosphate + 20 H+ + PAS_chr2-1_0212_M9_misf  (endoplasmic reticulum)

3157. PAS chr2-1 0212 M9 ERAD2B
   PAS_chr2-1_0212_M9_misf => PAS_chr2-1_0212_M9_misf_G1  (endoplasmic reticulum)

3158. PAS_chr2-1_0212_M9_ER demanosylation_s_ERAD3A_sec_Mns1p_complex
   3 H2O + PAS_chr2-1_0212_M9_misf_G1 => 3 D-Mannose + PAS_chr2-1_0212_M9_misf_G2  (endoplasmic reticulum)

3159. PAS_chr2-1_0212_M9_ERNG_FL_NG_Htm1p_Pdi1P complex ER demanosylation
   3 H2O + PAS_chr2-1_0212_M9_misf_G2 => 3 D-Mannose + PAS_chr2-1_0212_M9_misf_G3  (endoplasmic reticulum)

3160. PAS chr2-1 0212 M9 GPImisfoldII
   PAS_chr2-1_0212_M9_misf_G3 => PAS_chr2-1_0212_M9_misf_G4  (endoplasmic reticulum)

3161. PAS chr2-1 0212 M9 sec Ubc6p Ubc7p Hrd1p Hrd3p Der1p complex
   PAS_chr2-1_0212_M9_misf_G4 => PAS_chr2-1_0212_M9_misf_G5  (endoplasmic reticulum)

3162. PAS chr2-1 0212 M9 ERADM2 sec Ubc6p Ubc7p Doa10p complex
   PAS_chr2-1_0212_M9_misf_G4 => PAS_chr2-1_0212_M9_misf_G5  (endoplasmic reticulum)

3163. PAS chr2-1 0212 M9 cycle accumulation
   PAS_chr2-1_0212_M9_misf => PAS_chr2-1_0212_M9_misf2  (endoplasmic reticulum)

3164. PAS chr2-1 0212 M9 cycle accumulation sec acc kar2p complex
   200 ATP + 200 H2O + PAS_chr2-1_0212_M9_misf2 => 200 ADP + 200 Phosphate + 200 H+ + PAS_chr2-1_0212_M9_misfolding_acc  (endoplasmic reticulum)

3165. PAS_chr2-1_0235_ERNG_NG_OSTC_complex ER N-glycosylation
   (Glc)3(GlcNAc)2(Man)9(PP-Dol)1 + PAS_chr2-1_0235 => Dolichyl phosphate + PAS_chr2-1_0235_G3M9  (endoplasmic reticulum)

3166. PAS_chr2-1_0235_ERNG_FLI_NG_Cwh41p_complex ER Glycan trimming I
   H2O + PAS_chr2-1_0235_G3M9 => D-Glucose + PAS_chr2-1_0235_G2M9  (endoplasmic reticulum)

3167. PAS_chr2-1_0235_ERNG_FLII_NG_Rot2p_complex ER Glycan trimming II
   H2O + PAS_chr2-1_0235_G2M9 => D-Glucose + PAS_chr2-1_0235_G1M9  (endoplasmic reticulum)

3168. PAS_chr2-1_0235_ERNG_FLIII_NG_Rot2p_complex ER Glycan trimming III
   H2O + PAS_chr2-1_0235_G1M9 => D-Glucose + PAS_chr2-1_0235_M9  (endoplasmic reticulum)

3169. PAS_chr2-1_0235_ERNG_FLIV_NG_Mns1p_complex ER demanosylation I
   H2O + PAS_chr2-1_0235_M9 => D-Mannose + PAS_chr2-1_0235_M8  (endoplasmic reticulum)

3170. PAS_chr2-1_0235_M8_COPII_TransM_ERGL1B_sec_Sec12p_Sar1p_Sec23p_Sec24p_Bet1p_Bos1p_complex Pre budding complex forming for soluble proteins
   H2O + GTP + PAS_chr2-1_0235_M8 => Phosphate + H+ + GDP + PAS_chr2-1_0235_M8_COP_coated  (endoplasmic reticulum)

3171. PAS_chr2-1_0235_M8_COPII_TransM_ERGL1B_sec_Sec12p_Sar1p_Shl23p_Lst1p_Bet1p_Bos1p_complex Pre budding complex forming for soluble proteins
   H2O + GTP + PAS_chr2-1_0235_M8 => Phosphate + H+ + GDP + PAS_chr2-1_0235_M8_COP_coated  (endoplasmic reticulum)

3172. PAS chr2-1 0235 M9 ERAD misfold sec Kar2p complex
   14 ATP + 14 H2O + PAS_chr2-1_0235_M9 => 14 ADP + 14 Phosphate + 14 H+ + PAS_chr2-1_0235_M9_misf  (endoplasmic reticulum)

3173. PAS chr2-1 0235 M9 ERAD2B
   PAS_chr2-1_0235_M9_misf => PAS_chr2-1_0235_M9_misf_G1  (endoplasmic reticulum)

3174. PAS_chr2-1_0235_M9_ER demanosylation_s_ERAD3A_sec_Mns1p_complex
   H2O + PAS_chr2-1_0235_M9_misf_G1 => D-Mannose + PAS_chr2-1_0235_M9_misf_G2  (endoplasmic reticulum)

3175. PAS_chr2-1_0235_M9_ERNG_FL_NG_Htm1p_Pdi1P complex ER demanosylation
   H2O + PAS_chr2-1_0235_M9_misf_G2 => D-Mannose + PAS_chr2-1_0235_M9_misf_G3  (endoplasmic reticulum)

3176. PAS chr2-1 0235 M9 GPImisfoldII
   PAS_chr2-1_0235_M9_misf_G3 => PAS_chr2-1_0235_M9_misf_G4  (endoplasmic reticulum)

3177. PAS_chr2-1_0235_M9_Survaliancecplx formation of misfoled protein_Yos9p_Hrd3p_Hrd1p_Usa1p_Der1p
   PAS_chr2-1_0235_M9_misf_G4 => PAS_chr2-1_0235_M9_misf_G5  (endoplasmic reticulum)

3178. PAS chr2-1 0235 M9 cycle accumulation
   PAS_chr2-1_0235_M9_misf => PAS_chr2-1_0235_M9_misf2  (endoplasmic reticulum)

3179. PAS chr2-1 0235 M9 cycle accumulation sec acc kar2p complex
   140 ATP + 140 H2O + PAS_chr2-1_0235_M9_misf2 => 140 ADP + 140 Phosphate + 140 H+ + PAS_chr2-1_0235_M9_misfolding_acc  (endoplasmic reticulum)

3180. PAS_chr2-1_0256_ERNG_NG_OSTC_complex ER N-glycosylation
   (Glc)3(GlcNAc)2(Man)9(PP-Dol)1 + PAS_chr2-1_0256 => Dolichyl phosphate + PAS_chr2-1_0256_G3M9  (endoplasmic reticulum)

3181. PAS_chr2-1_0256_ERNG_FLI_NG_Cwh41p_complex ER Glycan trimming I
   H2O + PAS_chr2-1_0256_G3M9 => D-Glucose + PAS_chr2-1_0256_G2M9  (endoplasmic reticulum)

3182. PAS_chr2-1_0256_ERNG_FLII_NG_Rot2p_complex ER Glycan trimming II
   H2O + PAS_chr2-1_0256_G2M9 => D-Glucose + PAS_chr2-1_0256_G1M9  (endoplasmic reticulum)

3183. PAS_chr2-1_0256_ERNG_FLIII_NG_Rot2p_complex ER Glycan trimming III
   H2O + PAS_chr2-1_0256_G1M9 => D-Glucose + PAS_chr2-1_0256_M9  (endoplasmic reticulum)

3184. PAS_chr2-1_0256_ERNG_FLIV_NG_Mns1p_complex ER demanosylation I
   H2O + PAS_chr2-1_0256_M9 => D-Mannose + PAS_chr2-1_0256_M8  (endoplasmic reticulum)

3185. PAS_chr2-1_0256_M8_COPII_TransM_ERGL1B_sec_Sec12p_Sar1p_Sec23p_Sec24p_Bet1p_Bos1p_complex Pre budding complex forming for soluble proteins
   H2O + GTP + PAS_chr2-1_0256_M8 => Phosphate + H+ + GDP + PAS_chr2-1_0256_M8_COP_coated  (endoplasmic reticulum)

3186. PAS_chr2-1_0256_M8_COPII_TransM_ERGL1B_sec_Sec12p_Sar1p_Shl23p_Lst1p_Bet1p_Bos1p_complex Pre budding complex forming for soluble proteins
   H2O + GTP + PAS_chr2-1_0256_M8 => Phosphate + H+ + GDP + PAS_chr2-1_0256_M8_COP_coated  (endoplasmic reticulum)

3187. PAS chr2-1 0256 M9 ERAD misfold sec Kar2p complex
   19 ATP + 19 H2O + PAS_chr2-1_0256_M9 => 19 ADP + 19 Phosphate + 19 H+ + PAS_chr2-1_0256_M9_misf  (endoplasmic reticulum)

3188. PAS chr2-1 0256 M9 ERAD2B
   PAS_chr2-1_0256_M9_misf => PAS_chr2-1_0256_M9_misf_G1  (endoplasmic reticulum)

3189. PAS_chr2-1_0256_M9_ER demanosylation_s_ERAD3A_sec_Mns1p_complex
   H2O + PAS_chr2-1_0256_M9_misf_G1 => D-Mannose + PAS_chr2-1_0256_M9_misf_G2  (endoplasmic reticulum)

3190. PAS_chr2-1_0256_M9_ERNG_FL_NG_Htm1p_Pdi1P complex ER demanosylation
   H2O + PAS_chr2-1_0256_M9_misf_G2 => D-Mannose + PAS_chr2-1_0256_M9_misf_G3  (endoplasmic reticulum)

3191. PAS chr2-1 0256 M9 GPImisfoldII
   PAS_chr2-1_0256_M9_misf_G3 => PAS_chr2-1_0256_M9_misf_G4  (endoplasmic reticulum)

3192. PAS chr2-1 0256 M9 sec Ubc6p Ubc7p Hrd1p Hrd3p Der1p complex
   PAS_chr2-1_0256_M9_misf_G4 => PAS_chr2-1_0256_M9_misf_G5  (endoplasmic reticulum)

3193. PAS chr2-1 0256 M9 ERADM2 sec Ubc6p Ubc7p Doa10p complex
   PAS_chr2-1_0256_M9_misf_G4 => PAS_chr2-1_0256_M9_misf_G5  (endoplasmic reticulum)

3194. PAS chr2-1 0256 M9 cycle accumulation
   PAS_chr2-1_0256_M9_misf => PAS_chr2-1_0256_M9_misf2  (endoplasmic reticulum)

3195. PAS chr2-1 0256 M9 cycle accumulation sec acc kar2p complex
   190 ATP + 190 H2O + PAS_chr2-1_0256_M9_misf2 => 190 ADP + 190 Phosphate + 190 H+ + PAS_chr2-1_0256_M9_misfolding_acc  (endoplasmic reticulum)

3196. PAS_chr2-1_0263_ERNG_NG_OSTC_complex ER N-glycosylation
   3 (Glc)3(GlcNAc)2(Man)9(PP-Dol)1 + PAS_chr2-1_0263 => 3 Dolichyl phosphate + PAS_chr2-1_0263_G3M9  (endoplasmic reticulum)

3197. PAS_chr2-1_0263_ERNG_FLI_NG_Cwh41p_complex ER Glycan trimming I
   3 H2O + PAS_chr2-1_0263_G3M9 => 3 D-Glucose + PAS_chr2-1_0263_G2M9  (endoplasmic reticulum)

3198. PAS_chr2-1_0263_ERNG_FLII_NG_Rot2p_complex ER Glycan trimming II
   3 H2O + PAS_chr2-1_0263_G2M9 => 3 D-Glucose + PAS_chr2-1_0263_G1M9  (endoplasmic reticulum)

3199. PAS_chr2-1_0263_ERNG_FLIII_NG_Rot2p_complex ER Glycan trimming III
   3 H2O + PAS_chr2-1_0263_G1M9 => 3 D-Glucose + PAS_chr2-1_0263_M9  (endoplasmic reticulum)

3200. PAS_chr2-1_0263_ERNG_FLIV_NG_Mns1p_complex ER demanosylation I
   3 H2O + PAS_chr2-1_0263_M9 => 3 D-Mannose + PAS_chr2-1_0263_M8  (endoplasmic reticulum)

3201. PAS_chr2-1_0263_M8_COPII_TransM_ERGL1B_sec_Sec12p_Sar1p_Sec23p_Sec24p_Bet1p_Bos1p_complex Pre budding complex forming for soluble proteins
   H2O + GTP + PAS_chr2-1_0263_M8 => Phosphate + H+ + GDP + PAS_chr2-1_0263_M8_COP_coated  (endoplasmic reticulum)

3202. PAS_chr2-1_0263_M8_COPII_TransM_ERGL1B_sec_Sec12p_Sar1p_Shl23p_Lst1p_Bet1p_Bos1p_complex Pre budding complex forming for soluble proteins
   H2O + GTP + PAS_chr2-1_0263_M8 => Phosphate + H+ + GDP + PAS_chr2-1_0263_M8_COP_coated  (endoplasmic reticulum)

3203. PAS chr2-1 0263 M9 ERAD misfold sec Kar2p complex
   44 ATP + 44 H2O + PAS_chr2-1_0263_M9 => 44 ADP + 44 Phosphate + 44 H+ + PAS_chr2-1_0263_M9_misf  (endoplasmic reticulum)

3204. PAS chr2-1 0263 M9 ERAD2B
   PAS_chr2-1_0263_M9_misf => PAS_chr2-1_0263_M9_misf_G1  (endoplasmic reticulum)

3205. PAS_chr2-1_0263_M9_ER demanosylation_s_ERAD3A_sec_Mns1p_complex
   3 H2O + PAS_chr2-1_0263_M9_misf_G1 => 3 D-Mannose + PAS_chr2-1_0263_M9_misf_G2  (endoplasmic reticulum)

3206. PAS_chr2-1_0263_M9_ERNG_FL_NG_Htm1p_Pdi1P complex ER demanosylation
   3 H2O + PAS_chr2-1_0263_M9_misf_G2 => 3 D-Mannose + PAS_chr2-1_0263_M9_misf_G3  (endoplasmic reticulum)

3207. PAS chr2-1 0263 M9 GPImisfoldII
   PAS_chr2-1_0263_M9_misf_G3 => PAS_chr2-1_0263_M9_misf_G4  (endoplasmic reticulum)

3208. PAS chr2-1 0263 M9 sec Ubc6p Ubc7p Hrd1p Hrd3p Der1p complex
   PAS_chr2-1_0263_M9_misf_G4 => PAS_chr2-1_0263_M9_misf_G5  (endoplasmic reticulum)

3209. PAS chr2-1 0263 M9 ERADM2 sec Ubc6p Ubc7p Doa10p complex
   PAS_chr2-1_0263_M9_misf_G4 => PAS_chr2-1_0263_M9_misf_G5  (endoplasmic reticulum)

3210. PAS chr2-1 0263 M9 cycle accumulation
   PAS_chr2-1_0263_M9_misf => PAS_chr2-1_0263_M9_misf2  (endoplasmic reticulum)

3211. PAS chr2-1 0263 M9 cycle accumulation sec acc kar2p complex
   440 ATP + 440 H2O + PAS_chr2-1_0263_M9_misf2 => 440 ADP + 440 Phosphate + 440 H+ + PAS_chr2-1_0263_M9_misfolding_acc  (endoplasmic reticulum)

3212. Phosphatidylinositol glycan
   Dolichyl phosphate D-mannose + G00145 => Dolichyl phosphate + H+ + G00146  (endoplasmic reticulum)
   Genes: PAS_chr3_0929

3213. Phosphatidylinositol glycan
   Dolichyl phosphate D-mannose + G00145 => Dolichyl phosphate + H+ + G00146  (endoplasmic reticulum)
   Genes: PAS_chr3_0882

3214. Phosphatidylinositol glycan
   Dolichyl phosphate D-mannose + G00145 => Dolichyl phosphate + H+ + G00146  (endoplasmic reticulum)
   Genes: PAS_chr3_0620

3215. Phosphatidylinositol glycan
   Dolichyl phosphate D-mannose + G00145 => Dolichyl phosphate + H+ + G00146  (endoplasmic reticulum)
   Genes: PAS_chr3_0999

3216. Phosphatidylinositol glycan
   Dolichyl phosphate D-mannose + G00145 => Dolichyl phosphate + H+ + G00146  (endoplasmic reticulum)
   Genes: PAS_chr3_0386

3217. Phosphatidylinositol glycan
   Dolichyl phosphate D-mannose + G00145 => Dolichyl phosphate + H+ + G00146  (endoplasmic reticulum)
   Genes: PAS_chr2-2_0036

3218. Phosphatidylinositol glycan
   Dolichyl phosphate D-mannose + G00145 => Dolichyl phosphate + H+ + G00146  (endoplasmic reticulum)
   Genes: PAS_chr2-2_0039

3219. Phosphatidylinositol glycan
   Dolichyl phosphate D-mannose + G00145 => Dolichyl phosphate + H+ + G00146  (endoplasmic reticulum)
   Genes: PAS_chr4_0471

3220. Phosphatidylinositol glycan
   Dolichyl phosphate D-mannose + G00145 => Dolichyl phosphate + H+ + G00146  (endoplasmic reticulum)
   Genes: PAS_chr4_0451

3221. Phosphatidylinositol glycan
   Dolichyl phosphate D-mannose + G00145 => Dolichyl phosphate + H+ + G00146  (endoplasmic reticulum)
   Genes: PAS_chr2-1_0549

3222. Phosphatidylinositol glycan
   Dolichyl phosphate D-mannose + G00145 => Dolichyl phosphate + H+ + G00146  (endoplasmic reticulum)
   Genes: PAS_chr4_0450

3223. Phosphatidylinositol glycan
   Dolichyl phosphate D-mannose + G00145 => Dolichyl phosphate + H+ + G00146  (endoplasmic reticulum)
   Genes: PAS_chr1-4_0696

3224. Phosphatidylinositol glycan
   Dolichyl phosphate D-mannose + G00145 => Dolichyl phosphate + H+ + G00146  (endoplasmic reticulum)
   Genes: PAS_chr1-4_0475

3225. Phosphatidylinositol glycan
   Dolichyl phosphate D-mannose + G00145 => Dolichyl phosphate + H+ + G00146  (endoplasmic reticulum)
   Genes: PAS_c034_0037

3226. Phosphatidylinositol glycan
   Dolichyl phosphate D-mannose + G00147 => Dolichyl phosphate + H+ + G00148  (endoplasmic reticulum)
   Genes: PAS_chr3_0929

3227. Phosphatidylinositol glycan
   Dolichyl phosphate D-mannose + G00147 => Dolichyl phosphate + H+ + G00148  (endoplasmic reticulum)
   Genes: PAS_chr3_0882

3228. Phosphatidylinositol glycan
   Dolichyl phosphate D-mannose + G00147 => Dolichyl phosphate + H+ + G00148  (endoplasmic reticulum)
   Genes: PAS_chr3_0620

3229. Phosphatidylinositol glycan
   Dolichyl phosphate D-mannose + G00147 => Dolichyl phosphate + H+ + G00148  (endoplasmic reticulum)
   Genes: PAS_chr3_0999

3230. Phosphatidylinositol glycan
   Dolichyl phosphate D-mannose + G00147 => Dolichyl phosphate + H+ + G00148  (endoplasmic reticulum)
   Genes: PAS_chr3_0386

3231. Phosphatidylinositol glycan
   Dolichyl phosphate D-mannose + G00147 => Dolichyl phosphate + H+ + G00148  (endoplasmic reticulum)
   Genes: PAS_chr2-2_0036

3232. Phosphatidylinositol glycan
   Dolichyl phosphate D-mannose + G00147 => Dolichyl phosphate + H+ + G00148  (endoplasmic reticulum)
   Genes: PAS_chr2-2_0039

3233. Phosphatidylinositol glycan
   Dolichyl phosphate D-mannose + G00147 => Dolichyl phosphate + H+ + G00148  (endoplasmic reticulum)
   Genes: PAS_chr4_0471

3234. Phosphatidylinositol glycan
   Dolichyl phosphate D-mannose + G00147 => Dolichyl phosphate + H+ + G00148  (endoplasmic reticulum)
   Genes: PAS_chr4_0451

3235. Phosphatidylinositol glycan
   Dolichyl phosphate D-mannose + G00147 => Dolichyl phosphate + H+ + G00148  (endoplasmic reticulum)
   Genes: PAS_chr2-1_0549

3236. Phosphatidylinositol glycan
   Dolichyl phosphate D-mannose + G00147 => Dolichyl phosphate + H+ + G00148  (endoplasmic reticulum)
   Genes: PAS_chr4_0450

3237. Phosphatidylinositol glycan
   Dolichyl phosphate D-mannose + G00147 => Dolichyl phosphate + H+ + G00148  (endoplasmic reticulum)
   Genes: PAS_chr1-4_0696

3238. Phosphatidylinositol glycan
   Dolichyl phosphate D-mannose + G00147 => Dolichyl phosphate + H+ + G00148  (endoplasmic reticulum)
   Genes: PAS_chr1-4_0475

3239. Phosphatidylinositol glycan
   Dolichyl phosphate D-mannose + G00147 => Dolichyl phosphate + H+ + G00148  (endoplasmic reticulum)
   Genes: PAS_chr1-4_0417

3240. Phosphatidylinositol glycan
   Dolichyl phosphate D-mannose + G00147 => Dolichyl phosphate + H+ + G00148  (endoplasmic reticulum)
   Genes: PAS_c034_0037

3241. dolichyl-phosphate-mannose-protein mannosyltransferase
   Dolichyl phosphate D-mannose => Dolichyl phosphate + H+ + (Man)1 (Ser/Thr)1  (endoplasmic reticulum)
   Genes: PAS_chr2-1_0256

3242. dummyER_DSB_GPI_G6_OG_M1_ERNG_NG_OSTC_complex ER N-glycosylation
   0.128486 (Glc)3(GlcNAc)2(Man)9(PP-Dol)1 + dummyER_DSB_GPI_G6_OG_M1 => 0.128486 Dolichyl phosphate + dummyER_DSB_GPI_G6_OG_M1_G3M9  (endoplasmic reticulum)

3243. dummyER_DSB_GPI_G6_OG_M1_ERNG_FLI_NG_Cwh41p_complex ER Glycan trimming I
   0.128486 H2O + dummyER_DSB_GPI_G6_OG_M1_G3M9 => 0.128486 D-Glucose + dummyER_DSB_GPI_G6_OG_M1_G2M9  (endoplasmic reticulum)

3244. dummyER_DSB_GPI_G6_OG_M1_ERNG_FLII_NG_Rot2p_complex ER Glycan trimming II
   0.128486 H2O + dummyER_DSB_GPI_G6_OG_M1_G2M9 => 0.128486 D-Glucose + dummyER_DSB_GPI_G6_OG_M1_G1M9  (endoplasmic reticulum)

3245. dummyER_DSB_GPI_G6_OG_M1_ERNG_FLIII_NG_Rot2p_complex ER Glycan trimming III
   0.128486 H2O + dummyER_DSB_GPI_G6_OG_M1_G1M9 => 0.128486 D-Glucose + dummyER_DSB_GPI_G6_OG_M1_M9  (endoplasmic reticulum)

3246. dummyER_DSB_GPI_G6_OG_M1_ERNG_FLIV_NG_Mns1p_complex ER demanosylation I
   0.128486 H2O + dummyER_DSB_GPI_G6_OG_M1_M9 => 0.128486 D-Mannose + dummyER_DSB_GPI_G6_OG_M1_M8  (endoplasmic reticulum)

3247. dummyER_DSB_GPI_G6_OG_M1_M8_COPII_GPI_ERGL1C_sec_Sec12p_Sar1p_Sec23p_Sec24p_Emp24p_Erp1p_Erp2p_Erv25p_Bos1p_Bet1p_complex Pre budding complex forming for GPI-anchored proteins
   H2O + GTP + dummyER_DSB_GPI_G6_OG_M1_M8 => Phosphate + H+ + GDP + dummyER_DSB_GPI_G6_OG_M1_M8_GPI_G1_COP  (endoplasmic reticulum)

3248. dummyER_DSB_GPI_G6_OG_M1_M8_COPII_GPI_ERGL1C_sec_Sec12p_Sar1p_Shl23p_Lst1p_Emp24p_Erp1p_Erp2p_Erv25p_Bos1p_Bet1p_complex Pre budding complex forming for GPI-anchored proteins
   H2O + GTP + dummyER_DSB_GPI_G6_OG_M1_M8 => Phosphate + H+ + GDP + dummyER_DSB_GPI_G6_OG_M1_M8_GPI_G1_COP  (endoplasmic reticulum)

3249. dummyER DSB GPI G6 OG M1 M9 ERAD misfold sec Kar2p complex
   dummyER_DSB_GPI_G6_OG_M1_M9 => dummyER_DSB_GPI_G6_OG_M1_M9_misf  (endoplasmic reticulum)

3250. dummyER DSB GPI G6 OG M1 M9 ERAD2A sec Pdi1p complex
   0.0226107 Reduced glutathione + dummyER_DSB_GPI_G6_OG_M1_M9_misf => 0.0226107 H+ + 0.0113053 Oxidized glutathione + dummyER_DSB_GPI_G6_OG_M1_M9_misf_G1  (endoplasmic reticulum)

3251. dummyER_DSB_GPI_G6_OG_M1_M9_ER demanosylation_s_ERAD3A_sec_Mns1p_complex
   0.128486 H2O + dummyER_DSB_GPI_G6_OG_M1_M9_misf_G1 => 0.128486 D-Mannose + dummyER_DSB_GPI_G6_OG_M1_M9_misf_G2  (endoplasmic reticulum)

3252. dummyER_DSB_GPI_G6_OG_M1_M9_ERNG_FL_NG_Htm1p_Pdi1P complex ER demanosylation
   0.128486 H2O + dummyER_DSB_GPI_G6_OG_M1_M9_misf_G2 => 0.128486 D-Mannose + dummyER_DSB_GPI_G6_OG_M1_M9_misf_G3  (endoplasmic reticulum)

3253. dummyER DSB GPI G6 OG M1 M9 GPImisfoldII
   0.00866663 H2O + dummyER_DSB_GPI_G6_OG_M1_M9_misf_G3 => 0.00866663 6-O-2-O-alpha-D-mannosyl-(1-2)-{alpha-D-mannosyl-2-O-((2-aminoethyl)phosphoryl)-(1-2)-alpha-D-mannosyl-(1-6)-2-O-((2-aminoethyl)phosphoryl)-alpha-D-mannosyl-(1-4)-alpha-D-glucosaminyl}-O-inositol-P-ceramide C (C26) + dummyER_DSB_GPI_G6_OG_M1_M9_misf_G4  (endoplasmic reticulum)

3254. dummyER_DSB_GPI_G6_OG_M1_M9_Survaliancecplx formation of misfoled protein_Yos9p_Hrd3p_Hrd1p_Usa1p_Der1p
   dummyER_DSB_GPI_G6_OG_M1_M9_misf_G4 => dummyER_DSB_GPI_G6_OG_M1_M9_misf_G5  (endoplasmic reticulum)

3255. dummyER DSB GPI G6 OG M1 M9 cycle accumulation sec pdi1p ero1p complex
   0.113053 Oxygen + 0.226107 Reduced glutathione + dummyER_DSB_GPI_G6_OG_M1_M9_misf => 0.113053 H2O2 + 0.113053 Oxidized glutathione + dummyER_DSB_GPI_G6_OG_M1_M9_misf2  (endoplasmic reticulum)

3256. dummyER DSB GPI G6 OG M1 M9 cycle accumulation sec acc kar2p complex
   dummyER_DSB_GPI_G6_OG_M1_M9_misf2 => dummyER_DSB_GPI_G6_OG_M1_M9_misfolding_acc  (endoplasmic reticulum)

3257. PAS_chr4_0261_GPI_G6_M9_Survaliancecplx formation of misfoled protein_Yos9p_Hrd3p_Hrd1p_Usa1p_Der1p
   PAS_chr4_0261_GPI_G6_M9_misf_G4 => PAS_chr4_0261_GPI_G6_M9_misf_G5  (endoplasmic reticulum)

3258. PAS chr4 0261 GPI G6 M9 cycle accumulation
   PAS_chr4_0261_GPI_G6_M9_misf => PAS_chr4_0261_GPI_G6_M9_misf2  (endoplasmic reticulum)

3259. PAS chr4 0261 GPI G6 M9 cycle accumulation sec acc kar2p complex
   100 ATP + 100 H2O + PAS_chr4_0261_GPI_G6_M9_misf2 => 100 ADP + 100 Phosphate + 100 H+ + PAS_chr4_0261_GPI_G6_M9_misfolding_acc  (endoplasmic reticulum)

3260. PAS_chr2-2_0350_GPI_G6_OG_M1_Survaliancecplx formation of misfoled protein_Yos9p_Hrd3p_Hrd1p_Usa1p_Der1p
   PAS_chr2-2_0350_GPI_G6_OG_M1_misf_G4 => PAS_chr2-2_0350_GPI_G6_OG_M1_misf_G5  (endoplasmic reticulum)

3261. PAS chr2-2 0350 GPI G6 OG M1 cycle accumulation
   PAS_chr2-2_0350_GPI_G6_OG_M1_misf => PAS_chr2-2_0350_GPI_G6_OG_M1_misf2  (endoplasmic reticulum)

3262. PAS chr2-2 0350 GPI G6 OG M1 cycle accumulation sec acc kar2p complex
   70 ATP + 70 H2O + PAS_chr2-2_0350_GPI_G6_OG_M1_misf2 => 70 ADP + 70 Phosphate + 70 H+ + PAS_chr2-2_0350_GPI_G6_OG_M1_misfolding_acc  (endoplasmic reticulum)

3263. PAS_chr2-2_0350_GPI_G6_OG_M1_COPII_GPI_ERGL1C_sec_Sec12p_Sar1p_Sec23p_Sec24p_Emp24p_Erp1p_Erp2p_Erv25p_Bos1p_Bet1p_complex Pre budding complex forming for GPI-anchored proteins
   H2O + GTP + PAS_chr2-2_0350_GPI_G6_OG_M1 => Phosphate + H+ + GDP + PAS_chr2-2_0350_GPI_G6_OG_M1_GPI_G1_COP  (endoplasmic reticulum)

3264. PAS_chr2-2_0350_GPI_G6_OG_M1_COPII_GPI_ERGL1C_sec_Sec12p_Sar1p_Shl23p_Lst1p_Emp24p_Erp1p_Erp2p_Erv25p_Bos1p_Bet1p_complex Pre budding complex forming for GPI-anchored proteins
   H2O + GTP + PAS_chr2-2_0350_GPI_G6_OG_M1 => Phosphate + H+ + GDP + PAS_chr2-2_0350_GPI_G6_OG_M1_GPI_G1_COP  (endoplasmic reticulum)

3265. PAS_chr1-3_0209_GPI_G6_Survaliancecplx formation of misfoled protein_Yos9p_Hrd3p_Hrd1p_Usa1p_Der1p
   PAS_chr1-3_0209_GPI_G6_misf_G4 => PAS_chr1-3_0209_GPI_G6_misf_G5  (endoplasmic reticulum)

3266. PAS chr1-3 0209 GPI G6 cycle accumulation
   PAS_chr1-3_0209_GPI_G6_misf => PAS_chr1-3_0209_GPI_G6_misf2  (endoplasmic reticulum)

3267. PAS chr1-3 0209 GPI G6 cycle accumulation sec acc kar2p complex
   70 ATP + 70 H2O + PAS_chr1-3_0209_GPI_G6_misf2 => 70 ADP + 70 Phosphate + 70 H+ + PAS_chr1-3_0209_GPI_G6_misfolding_acc  (endoplasmic reticulum)

3268. PAS_chr1-3_0209_GPI_G6_COPII_GPI_ERGL1C_sec_Sec12p_Sar1p_Sec23p_Sec24p_Emp24p_Erp1p_Erp2p_Erv25p_Bos1p_Bet1p_complex Pre budding complex forming for GPI-anchored proteins
   H2O + GTP + PAS_chr1-3_0209_GPI_G6 => Phosphate + H+ + GDP + PAS_chr1-3_0209_GPI_G6_GPI_G1_COP  (endoplasmic reticulum)

3269. PAS_chr1-3_0209_GPI_G6_COPII_GPI_ERGL1C_sec_Sec12p_Sar1p_Shl23p_Lst1p_Emp24p_Erp1p_Erp2p_Erv25p_Bos1p_Bet1p_complex Pre budding complex forming for GPI-anchored proteins
   H2O + GTP + PAS_chr1-3_0209_GPI_G6 => Phosphate + H+ + GDP + PAS_chr1-3_0209_GPI_G6_GPI_G1_COP  (endoplasmic reticulum)

3270. PAS chr1-3 0161 GPI G6 M9 sec Ubc6p Ubc7p Hrd1p Hrd3p Der1p complex
   PAS_chr1-3_0161_GPI_G6_M9_misf_G4 => PAS_chr1-3_0161_GPI_G6_M9_misf_G5  (endoplasmic reticulum)

3271. PAS chr1-3 0161 GPI G6 M9 ERADM2 sec Ubc6p Ubc7p Doa10p complex
   PAS_chr1-3_0161_GPI_G6_M9_misf_G4 => PAS_chr1-3_0161_GPI_G6_M9_misf_G5  (endoplasmic reticulum)

3272. PAS chr1-3 0161 GPI G6 M9 cycle accumulation
   PAS_chr1-3_0161_GPI_G6_M9_misf => PAS_chr1-3_0161_GPI_G6_M9_misf2  (endoplasmic reticulum)

3273. PAS chr1-3 0161 GPI G6 M9 cycle accumulation sec acc kar2p complex
   30 ATP + 30 H2O + PAS_chr1-3_0161_GPI_G6_M9_misf2 => 30 ADP + 30 Phosphate + 30 H+ + PAS_chr1-3_0161_GPI_G6_M9_misfolding_acc  (endoplasmic reticulum)

3274. PAS chr1-1 0437 GPI G6 sec Ubc6p Ubc7p Hrd1p Hrd3p Der1p complex
   PAS_chr1-1_0437_GPI_G6_misf_G4 => PAS_chr1-1_0437_GPI_G6_misf_G5  (endoplasmic reticulum)

3275. PAS chr1-1 0437 GPI G6 ERADM2 sec Ubc6p Ubc7p Doa10p complex
   PAS_chr1-1_0437_GPI_G6_misf_G4 => PAS_chr1-1_0437_GPI_G6_misf_G5  (endoplasmic reticulum)

3276. PAS chr1-1 0437 GPI G6 cycle accumulation
   PAS_chr1-1_0437_GPI_G6_misf => PAS_chr1-1_0437_GPI_G6_misf2  (endoplasmic reticulum)

3277. PAS chr1-1 0437 GPI G6 cycle accumulation sec acc kar2p complex
   60 ATP + 60 H2O + PAS_chr1-1_0437_GPI_G6_misf2 => 60 ADP + 60 Phosphate + 60 H+ + PAS_chr1-1_0437_GPI_G6_misfolding_acc  (endoplasmic reticulum)

3278. PAS_chr1-1_0437_GPI_G6_COPII_GPI_ERGL1C_sec_Sec12p_Sar1p_Sec23p_Sec24p_Emp24p_Erp1p_Erp2p_Erv25p_Bos1p_Bet1p_complex Pre budding complex forming for GPI-anchored proteins
   H2O + GTP + PAS_chr1-1_0437_GPI_G6 => Phosphate + H+ + GDP + PAS_chr1-1_0437_GPI_G6_GPI_G1_COP  (endoplasmic reticulum)

3279. PAS_chr1-1_0437_GPI_G6_COPII_GPI_ERGL1C_sec_Sec12p_Sar1p_Shl23p_Lst1p_Emp24p_Erp1p_Erp2p_Erv25p_Bos1p_Bet1p_complex Pre budding complex forming for GPI-anchored proteins
   H2O + GTP + PAS_chr1-1_0437_GPI_G6 => Phosphate + H+ + GDP + PAS_chr1-1_0437_GPI_G6_GPI_G1_COP  (endoplasmic reticulum)

3280. PAS chr4 0953 GPI G6 sec Ubc6p Ubc7p Hrd1p Hrd3p Der1p complex
   PAS_chr4_0953_GPI_G6_misf_G4 => PAS_chr4_0953_GPI_G6_misf_G5  (endoplasmic reticulum)

3281. PAS chr4 0953 GPI G6 ERADM2 sec Ubc6p Ubc7p Doa10p complex
   PAS_chr4_0953_GPI_G6_misf_G4 => PAS_chr4_0953_GPI_G6_misf_G5  (endoplasmic reticulum)

3282. PAS chr4 0953 GPI G6 cycle accumulation
   PAS_chr4_0953_GPI_G6_misf => PAS_chr4_0953_GPI_G6_misf2  (endoplasmic reticulum)

3283. PAS chr4 0953 GPI G6 cycle accumulation sec acc kar2p complex
   30 ATP + 30 H2O + PAS_chr4_0953_GPI_G6_misf2 => 30 ADP + 30 Phosphate + 30 H+ + PAS_chr4_0953_GPI_G6_misfolding_acc  (endoplasmic reticulum)

3284. PAS_chr4_0953_GPI_G6_COPII_GPI_ERGL1C_sec_Sec12p_Sar1p_Sec23p_Sec24p_Emp24p_Erp1p_Erp2p_Erv25p_Bos1p_Bet1p_complex Pre budding complex forming for GPI-anchored proteins
   H2O + GTP + PAS_chr4_0953_GPI_G6 => Phosphate + H+ + GDP + PAS_chr4_0953_GPI_G6_GPI_G1_COP  (endoplasmic reticulum)

3285. PAS_chr4_0953_GPI_G6_COPII_GPI_ERGL1C_sec_Sec12p_Sar1p_Shl23p_Lst1p_Emp24p_Erp1p_Erp2p_Erv25p_Bos1p_Bet1p_complex Pre budding complex forming for GPI-anchored proteins
   H2O + GTP + PAS_chr4_0953_GPI_G6 => Phosphate + H+ + GDP + PAS_chr4_0953_GPI_G6_GPI_G1_COP  (endoplasmic reticulum)

3286. PAS chr4 0610 GPI G6 sec Ubc6p Ubc7p Hrd1p Hrd3p Der1p complex
   PAS_chr4_0610_GPI_G6_misf_G4 => PAS_chr4_0610_GPI_G6_misf_G5  (endoplasmic reticulum)

3287. PAS chr4 0610 GPI G6 ERADM2 sec Ubc6p Ubc7p Doa10p complex
   PAS_chr4_0610_GPI_G6_misf_G4 => PAS_chr4_0610_GPI_G6_misf_G5  (endoplasmic reticulum)

3288. PAS chr4 0610 GPI G6 cycle accumulation
   PAS_chr4_0610_GPI_G6_misf => PAS_chr4_0610_GPI_G6_misf2  (endoplasmic reticulum)

3289. PAS chr4 0610 GPI G6 cycle accumulation sec acc kar2p complex
   80 ATP + 80 H2O + PAS_chr4_0610_GPI_G6_misf2 => 80 ADP + 80 Phosphate + 80 H+ + PAS_chr4_0610_GPI_G6_misfolding_acc  (endoplasmic reticulum)

3290. PAS_chr4_0610_GPI_G6_COPII_GPI_ERGL1C_sec_Sec12p_Sar1p_Sec23p_Sec24p_Emp24p_Erp1p_Erp2p_Erv25p_Bos1p_Bet1p_complex Pre budding complex forming for GPI-anchored proteins
   H2O + GTP + PAS_chr4_0610_GPI_G6 => Phosphate + H+ + GDP + PAS_chr4_0610_GPI_G6_GPI_G1_COP  (endoplasmic reticulum)

3291. PAS_chr4_0610_GPI_G6_COPII_GPI_ERGL1C_sec_Sec12p_Sar1p_Shl23p_Lst1p_Emp24p_Erp1p_Erp2p_Erv25p_Bos1p_Bet1p_complex Pre budding complex forming for GPI-anchored proteins
   H2O + GTP + PAS_chr4_0610_GPI_G6 => Phosphate + H+ + GDP + PAS_chr4_0610_GPI_G6_GPI_G1_COP  (endoplasmic reticulum)

3292. PAS_chr4_0153_GPI_G6_M9_Survaliancecplx formation of misfoled protein_Yos9p_Hrd3p_Hrd1p_Usa1p_Der1p
   PAS_chr4_0153_GPI_G6_M9_misf_G4 => PAS_chr4_0153_GPI_G6_M9_misf_G5  (endoplasmic reticulum)

3293. PAS chr4 0153 GPI G6 M9 cycle accumulation
   PAS_chr4_0153_GPI_G6_M9_misf => PAS_chr4_0153_GPI_G6_M9_misf2  (endoplasmic reticulum)

3294. PAS chr4 0153 GPI G6 M9 cycle accumulation sec acc kar2p complex
   160 ATP + 160 H2O + PAS_chr4_0153_GPI_G6_M9_misf2 => 160 ADP + 160 Phosphate + 160 H+ + PAS_chr4_0153_GPI_G6_M9_misfolding_acc  (endoplasmic reticulum)

3295. PAS_chr3_1236_GPI_G6_Survaliancecplx formation of misfoled protein_Yos9p_Hrd3p_Hrd1p_Usa1p_Der1p
   PAS_chr3_1236_GPI_G6_misf_G4 => PAS_chr3_1236_GPI_G6_misf_G5  (endoplasmic reticulum)

3296. PAS chr3 1236 GPI G6 cycle accumulation
   PAS_chr3_1236_GPI_G6_misf => PAS_chr3_1236_GPI_G6_misf2  (endoplasmic reticulum)

3297. PAS chr3 1236 GPI G6 cycle accumulation sec acc kar2p complex
   50 ATP + 50 H2O + PAS_chr3_1236_GPI_G6_misf2 => 50 ADP + 50 Phosphate + 50 H+ + PAS_chr3_1236_GPI_G6_misfolding_acc  (endoplasmic reticulum)

3298. PAS_chr3_1236_GPI_G6_COPII_GPI_ERGL1C_sec_Sec12p_Sar1p_Sec23p_Sec24p_Emp24p_Erp1p_Erp2p_Erv25p_Bos1p_Bet1p_complex Pre budding complex forming for GPI-anchored proteins
   H2O + GTP + PAS_chr3_1236_GPI_G6 => Phosphate + H+ + GDP + PAS_chr3_1236_GPI_G6_GPI_G1_COP  (endoplasmic reticulum)

3299. PAS_chr3_1236_GPI_G6_COPII_GPI_ERGL1C_sec_Sec12p_Sar1p_Shl23p_Lst1p_Emp24p_Erp1p_Erp2p_Erv25p_Bos1p_Bet1p_complex Pre budding complex forming for GPI-anchored proteins
   H2O + GTP + PAS_chr3_1236_GPI_G6 => Phosphate + H+ + GDP + PAS_chr3_1236_GPI_G6_GPI_G1_COP  (endoplasmic reticulum)

3300. PAS chr3 0467 GPI G6 M9 sec Ubc6p Ubc7p Hrd1p Hrd3p Der1p complex
   PAS_chr3_0467_GPI_G6_M9_misf_G4 => PAS_chr3_0467_GPI_G6_M9_misf_G5  (endoplasmic reticulum)

3301. PAS chr3 0467 GPI G6 M9 ERADM2 sec Ubc6p Ubc7p Doa10p complex
   PAS_chr3_0467_GPI_G6_M9_misf_G4 => PAS_chr3_0467_GPI_G6_M9_misf_G5  (endoplasmic reticulum)

3302. PAS chr3 0467 GPI G6 M9 cycle accumulation
   PAS_chr3_0467_GPI_G6_M9_misf => PAS_chr3_0467_GPI_G6_M9_misf2  (endoplasmic reticulum)

3303. PAS chr3 0467 GPI G6 M9 cycle accumulation sec acc kar2p complex
   130 ATP + 130 H2O + PAS_chr3_0467_GPI_G6_M9_misf2 => 130 ADP + 130 Phosphate + 130 H+ + PAS_chr3_0467_GPI_G6_M9_misfolding_acc  (endoplasmic reticulum)

3304. PAS chr3 0369 GPI G6 sec Ubc6p Ubc7p Hrd1p Hrd3p Der1p complex
   PAS_chr3_0369_GPI_G6_misf_G4 => PAS_chr3_0369_GPI_G6_misf_G5  (endoplasmic reticulum)

3305. PAS chr3 0369 GPI G6 ERADM2 sec Ubc6p Ubc7p Doa10p complex
   PAS_chr3_0369_GPI_G6_misf_G4 => PAS_chr3_0369_GPI_G6_misf_G5  (endoplasmic reticulum)

3306. PAS chr3 0369 GPI G6 cycle accumulation
   PAS_chr3_0369_GPI_G6_misf => PAS_chr3_0369_GPI_G6_misf2  (endoplasmic reticulum)

3307. PAS chr3 0369 GPI G6 cycle accumulation sec acc kar2p complex
   130 ATP + 130 H2O + PAS_chr3_0369_GPI_G6_misf2 => 130 ADP + 130 Phosphate + 130 H+ + PAS_chr3_0369_GPI_G6_misfolding_acc  (endoplasmic reticulum)

3308. PAS_chr3_0369_GPI_G6_COPII_GPI_ERGL1C_sec_Sec12p_Sar1p_Sec23p_Sec24p_Emp24p_Erp1p_Erp2p_Erv25p_Bos1p_Bet1p_complex Pre budding complex forming for GPI-anchored proteins
   H2O + GTP + PAS_chr3_0369_GPI_G6 => Phosphate + H+ + GDP + PAS_chr3_0369_GPI_G6_GPI_G1_COP  (endoplasmic reticulum)

3309. PAS_chr3_0369_GPI_G6_COPII_GPI_ERGL1C_sec_Sec12p_Sar1p_Shl23p_Lst1p_Emp24p_Erp1p_Erp2p_Erv25p_Bos1p_Bet1p_complex Pre budding complex forming for GPI-anchored proteins
   H2O + GTP + PAS_chr3_0369_GPI_G6 => Phosphate + H+ + GDP + PAS_chr3_0369_GPI_G6_GPI_G1_COP  (endoplasmic reticulum)

3310. PAS_chr3_0306_GPI_G6_Survaliancecplx formation of misfoled protein_Yos9p_Hrd3p_Hrd1p_Usa1p_Der1p
   PAS_chr3_0306_GPI_G6_misf_G4 => PAS_chr3_0306_GPI_G6_misf_G5  (endoplasmic reticulum)

3311. PAS chr3 0306 GPI G6 cycle accumulation
   PAS_chr3_0306_GPI_G6_misf => PAS_chr3_0306_GPI_G6_misf2  (endoplasmic reticulum)

3312. PAS chr3 0306 GPI G6 cycle accumulation sec acc kar2p complex
   150 ATP + 150 H2O + PAS_chr3_0306_GPI_G6_misf2 => 150 ADP + 150 Phosphate + 150 H+ + PAS_chr3_0306_GPI_G6_misfolding_acc  (endoplasmic reticulum)

3313. PAS_chr3_0306_GPI_G6_COPII_GPI_ERGL1C_sec_Sec12p_Sar1p_Sec23p_Sec24p_Emp24p_Erp1p_Erp2p_Erv25p_Bos1p_Bet1p_complex Pre budding complex forming for GPI-anchored proteins
   H2O + GTP + PAS_chr3_0306_GPI_G6 => Phosphate + H+ + GDP + PAS_chr3_0306_GPI_G6_GPI_G1_COP  (endoplasmic reticulum)

3314. PAS_chr3_0306_GPI_G6_COPII_GPI_ERGL1C_sec_Sec12p_Sar1p_Shl23p_Lst1p_Emp24p_Erp1p_Erp2p_Erv25p_Bos1p_Bet1p_complex Pre budding complex forming for GPI-anchored proteins
   H2O + GTP + PAS_chr3_0306_GPI_G6 => Phosphate + H+ + GDP + PAS_chr3_0306_GPI_G6_GPI_G1_COP  (endoplasmic reticulum)

3315. PAS_chr3_0291_GPI_G6_Survaliancecplx formation of misfoled protein_Yos9p_Hrd3p_Hrd1p_Usa1p_Der1p
   PAS_chr3_0291_GPI_G6_misf_G4 => PAS_chr3_0291_GPI_G6_misf_G5  (endoplasmic reticulum)

3316. PAS chr3 0291 GPI G6 cycle accumulation
   PAS_chr3_0291_GPI_G6_misf => PAS_chr3_0291_GPI_G6_misf2  (endoplasmic reticulum)

3317. PAS chr3 0291 GPI G6 cycle accumulation sec acc kar2p complex
   90 ATP + 90 H2O + PAS_chr3_0291_GPI_G6_misf2 => 90 ADP + 90 Phosphate + 90 H+ + PAS_chr3_0291_GPI_G6_misfolding_acc  (endoplasmic reticulum)

3318. PAS_chr3_0291_GPI_G6_COPII_GPI_ERGL1C_sec_Sec12p_Sar1p_Sec23p_Sec24p_Emp24p_Erp1p_Erp2p_Erv25p_Bos1p_Bet1p_complex Pre budding complex forming for GPI-anchored proteins
   H2O + GTP + PAS_chr3_0291_GPI_G6 => Phosphate + H+ + GDP + PAS_chr3_0291_GPI_G6_GPI_G1_COP  (endoplasmic reticulum)

3319. PAS_chr3_0291_GPI_G6_COPII_GPI_ERGL1C_sec_Sec12p_Sar1p_Shl23p_Lst1p_Emp24p_Erp1p_Erp2p_Erv25p_Bos1p_Bet1p_complex Pre budding complex forming for GPI-anchored proteins
   H2O + GTP + PAS_chr3_0291_GPI_G6 => Phosphate + H+ + GDP + PAS_chr3_0291_GPI_G6_GPI_G1_COP  (endoplasmic reticulum)

3320. PAS chr2-2 0346 GPI G6 sec Ubc6p Ubc7p Hrd1p Hrd3p Der1p complex
   PAS_chr2-2_0346_GPI_G6_misf_G4 => PAS_chr2-2_0346_GPI_G6_misf_G5  (endoplasmic reticulum)

3321. PAS chr2-2 0346 GPI G6 ERADM2 sec Ubc6p Ubc7p Doa10p complex
   PAS_chr2-2_0346_GPI_G6_misf_G4 => PAS_chr2-2_0346_GPI_G6_misf_G5  (endoplasmic reticulum)

3322. PAS chr2-2 0346 GPI G6 cycle accumulation
   PAS_chr2-2_0346_GPI_G6_misf => PAS_chr2-2_0346_GPI_G6_misf2  (endoplasmic reticulum)

3323. PAS chr2-2 0346 GPI G6 cycle accumulation sec acc kar2p complex
   30 ATP + 30 H2O + PAS_chr2-2_0346_GPI_G6_misf2 => 30 ADP + 30 Phosphate + 30 H+ + PAS_chr2-2_0346_GPI_G6_misfolding_acc  (endoplasmic reticulum)

3324. PAS_chr2-2_0346_GPI_G6_COPII_GPI_ERGL1C_sec_Sec12p_Sar1p_Sec23p_Sec24p_Emp24p_Erp1p_Erp2p_Erv25p_Bos1p_Bet1p_complex Pre budding complex forming for GPI-anchored proteins
   H2O + GTP + PAS_chr2-2_0346_GPI_G6 => Phosphate + H+ + GDP + PAS_chr2-2_0346_GPI_G6_GPI_G1_COP  (endoplasmic reticulum)

3325. PAS_chr2-2_0346_GPI_G6_COPII_GPI_ERGL1C_sec_Sec12p_Sar1p_Shl23p_Lst1p_Emp24p_Erp1p_Erp2p_Erv25p_Bos1p_Bet1p_complex Pre budding complex forming for GPI-anchored proteins
   H2O + GTP + PAS_chr2-2_0346_GPI_G6 => Phosphate + H+ + GDP + PAS_chr2-2_0346_GPI_G6_GPI_G1_COP  (endoplasmic reticulum)

3326. PAS_chr2-2_0160_GPI_G6_M9_Survaliancecplx formation of misfoled protein_Yos9p_Hrd3p_Hrd1p_Usa1p_Der1p
   PAS_chr2-2_0160_GPI_G6_M9_misf_G4 => PAS_chr2-2_0160_GPI_G6_M9_misf_G5  (endoplasmic reticulum)

3327. PAS chr2-2 0160 GPI G6 M9 cycle accumulation
   PAS_chr2-2_0160_GPI_G6_M9_misf => PAS_chr2-2_0160_GPI_G6_M9_misf2  (endoplasmic reticulum)

3328. PAS chr2-2 0160 GPI G6 M9 cycle accumulation sec acc kar2p complex
   120 ATP + 120 H2O + PAS_chr2-2_0160_GPI_G6_M9_misf2 => 120 ADP + 120 Phosphate + 120 H+ + PAS_chr2-2_0160_GPI_G6_M9_misfolding_acc  (endoplasmic reticulum)

3329. PAS_chr2-1_0257_GPI_G6_OG_M1_M9_Survaliancecplx formation of misfoled protein_Yos9p_Hrd3p_Hrd1p_Usa1p_Der1p
   PAS_chr2-1_0257_GPI_G6_OG_M1_M9_misf_G4 => PAS_chr2-1_0257_GPI_G6_OG_M1_M9_misf_G5  (endoplasmic reticulum)

3330. PAS chr2-1 0257 GPI G6 OG M1 M9 cycle accumulation
   PAS_chr2-1_0257_GPI_G6_OG_M1_M9_misf => PAS_chr2-1_0257_GPI_G6_OG_M1_M9_misf2  (endoplasmic reticulum)

3331. PAS chr2-1 0257 GPI G6 OG M1 M9 cycle accumulation sec acc kar2p complex
   110 ATP + 110 H2O + PAS_chr2-1_0257_GPI_G6_OG_M1_M9_misf2 => 110 ADP + 110 Phosphate + 110 H+ + PAS_chr2-1_0257_GPI_G6_OG_M1_M9_misfolding_acc  (endoplasmic reticulum)

3332. PAS_chr1-4_0064_GPI_G6_M9_Survaliancecplx formation of misfoled protein_Yos9p_Hrd3p_Hrd1p_Usa1p_Der1p
   PAS_chr1-4_0064_GPI_G6_M9_misf_G4 => PAS_chr1-4_0064_GPI_G6_M9_misf_G5  (endoplasmic reticulum)

3333. PAS chr1-4 0064 GPI G6 M9 cycle accumulation
   PAS_chr1-4_0064_GPI_G6_M9_misf => PAS_chr1-4_0064_GPI_G6_M9_misf2  (endoplasmic reticulum)

3334. PAS chr1-4 0064 GPI G6 M9 cycle accumulation sec acc kar2p complex
   130 ATP + 130 H2O + PAS_chr1-4_0064_GPI_G6_M9_misf2 => 130 ADP + 130 Phosphate + 130 H+ + PAS_chr1-4_0064_GPI_G6_M9_misfolding_acc  (endoplasmic reticulum)